Fatty acid biosynthesis - Pseudomonas syringae pv. syringae B728a
KEGG pathway psb00061
Organism: Pseudomonas syringae pv. syringae B728a (Prokaryotes > Bacteria > other Gammaproteobacteria > Pseudomonas)
Genes are placed on KEGG's reference pathway by orthology. The organism may not use every step.
Class: Metabolism > Lipid metabolism

Fatty acid biosynthesis, elongation (module M00083, complete in this genome)
1) Acetyl-[acyl-carrier protein] + Malonyl-[acyl-carrier protein] => Acetoacetyl-[acp]. Acetyl-[acyl-carrier protein] + Malonyl-[acyl-carrier protein] <=> Acetoacetyl-[acp] + CO2 + Acyl-carrier protein (R04355, EC 2.3.1.179, 2.3.1.41). Catalysed by 3-oxoacyl-[acyl-carrier-protein] synthase I: Psyr_0425, Psyr_2019; 3-oxoacyl-[acyl-carrier-protein] synthase II: Psyr_0422, Psyr_1649.
2) Acetoacetyl-[acp] <=> (3R)-3-Hydroxybutanoyl-[acyl-carrier protein]. (3R)-3-Hydroxybutanoyl-[acyl-carrier protein] + NADP+ <=> Acetoacetyl-[acp] + NADPH + H+ (R04533, EC 1.1.1.100). Catalysed by 3-oxoacyl-[acyl-carrier protein] reductase: Psyr_0423, Psyr_0644, Psyr_1647, Psyr_1892, Psyr_3542, Psyr_4075.
3) (3R)-3-Hydroxybutanoyl-[acyl-carrier protein] <=> But-2-enoyl-[acyl-carrier protein]. (3R)-3-Hydroxybutanoyl-[acyl-carrier protein] <=> But-2-enoyl-[acyl-carrier protein] + H2O (R04428, EC 4.2.1.59). Catalysed by 3-hydroxyacyl-[acyl-carrier protein] dehydratase / trans-2-decenoyl-[acyl-carrier protein] isomerase: Psyr_2020; 3-hydroxyacyl-[acyl-carrier-protein] dehydratase: Psyr_1354.
4) But-2-enoyl-[acyl-carrier protein] <=> Butyryl-[acp]. Butyryl-[acp] + NAD+ <=> But-2-enoyl-[acyl-carrier protein] + NADH + H+ (R04429, EC 1.3.1.9). Catalysed by enoyl-[acyl-carrier protein] reductase I: Psyr_1754. Alternatively: Butyryl-[acp] + NADP+ <=> But-2-enoyl-[acyl-carrier protein] + NADPH + H+ (R04430, EC 1.3.1.10). Catalysed by enoyl-[acyl-carrier protein] reductase I: Psyr_1754.
5) Butyryl-[acp] + Malonyl-[acyl-carrier protein] => 3-Oxohexanoyl-[acp]. Butyryl-[acp] + Malonyl-[acyl-carrier protein] <=> 3-Oxohexanoyl-[acp] + CO2 + Acyl-carrier protein (R04952, EC 2.3.1.179, 2.3.1.41). Catalysed by 3-oxoacyl-[acyl-carrier-protein] synthase I: Psyr_0425, Psyr_2019; 3-oxoacyl-[acyl-carrier-protein] synthase II: Psyr_0422, Psyr_1649.
6) 3-Oxohexanoyl-[acp] <=> (3R)-3-Hydroxyhexanoyl-[acyl-carrier protein]. (3R)-3-Hydroxyhexanoyl-[acyl-carrier protein] + NADP+ <=> 3-Oxohexanoyl-[acp] + NADPH + H+ (R04953, EC 1.1.1.100). Catalysed by 3-oxoacyl-[acyl-carrier protein] reductase: Psyr_0423, Psyr_0644, Psyr_1647, Psyr_1892, Psyr_3542, Psyr_4075.
7) (3R)-3-Hydroxyhexanoyl-[acyl-carrier protein] <=> trans-Hex-2-enoyl-[acp]. (3R)-3-Hydroxyhexanoyl-[acyl-carrier protein] <=> trans-Hex-2-enoyl-[acp] + H2O (R04954, EC 4.2.1.59). Catalysed by 3-hydroxyacyl-[acyl-carrier protein] dehydratase / trans-2-decenoyl-[acyl-carrier protein] isomerase: Psyr_2020; 3-hydroxyacyl-[acyl-carrier-protein] dehydratase: Psyr_1354.
8) trans-Hex-2-enoyl-[acp] <=> Hexanoyl-[acp]. Hexanoyl-[acp] + NAD+ <=> trans-Hex-2-enoyl-[acp] + NADH + H+ (R04955, EC 1.3.1.9). Catalysed by enoyl-[acyl-carrier protein] reductase I: Psyr_1754. Alternatively: Hexanoyl-[acp] + NADP+ <=> trans-Hex-2-enoyl-[acp] + NADPH + H+ (R04956, EC 1.3.1.10). Catalysed by enoyl-[acyl-carrier protein] reductase I: Psyr_1754.
9) Hexanoyl-[acp] + Malonyl-[acyl-carrier protein] => 3-Oxooctanoyl-[acp]. Hexanoyl-[acp] + Malonyl-[acyl-carrier protein] <=> 3-Oxooctanoyl-[acp] + CO2 + Acyl-carrier protein (R04957, EC 2.3.1.179, 2.3.1.41). Catalysed by 3-oxoacyl-[acyl-carrier-protein] synthase I: Psyr_0425, Psyr_2019; 3-oxoacyl-[acyl-carrier-protein] synthase II: Psyr_0422, Psyr_1649.
10) 3-Oxooctanoyl-[acp] <=> (3R)-3-Hydroxyoctanoyl-[acyl-carrier protein]. (3R)-3-Hydroxyoctanoyl-[acyl-carrier protein] + NADP+ <=> 3-Oxooctanoyl-[acp] + NADPH + H+ (R04536, EC 1.1.1.100). Catalysed by 3-oxoacyl-[acyl-carrier protein] reductase: Psyr_0423, Psyr_0644, Psyr_1647, Psyr_1892, Psyr_3542, Psyr_4075.
11) (3R)-3-Hydroxyoctanoyl-[acyl-carrier protein] <=> trans-Oct-2-enoyl-[acp]. (3R)-3-Hydroxyoctanoyl-[acyl-carrier protein] <=> trans-Oct-2-enoyl-[acp] + H2O (R04537, EC 4.2.1.59). Catalysed by 3-hydroxyacyl-[acyl-carrier protein] dehydratase / trans-2-decenoyl-[acyl-carrier protein] isomerase: Psyr_2020; 3-hydroxyacyl-[acyl-carrier-protein] dehydratase: Psyr_1354.
12) trans-Oct-2-enoyl-[acp] <=> Octanoyl-[acp]. Octanoyl-[acp] + NAD+ <=> trans-Oct-2-enoyl-[acp] + NADH + H+ (R04958, EC 1.3.1.9). Catalysed by enoyl-[acyl-carrier protein] reductase I: Psyr_1754. Alternatively: Octanoyl-[acp] + NADP+ <=> trans-Oct-2-enoyl-[acp] + NADPH + H+ (R04959, EC 1.3.1.10). Catalysed by enoyl-[acyl-carrier protein] reductase I: Psyr_1754.
13) Octanoyl-[acp] + Malonyl-[acyl-carrier protein] => 3-Oxodecanoyl-[acp]. Octanoyl-[acp] + Malonyl-[acyl-carrier protein] <=> 3-Oxodecanoyl-[acp] + CO2 + Acyl-carrier protein (R04960, EC 2.3.1.179, 2.3.1.41). Catalysed by 3-oxoacyl-[acyl-carrier-protein] synthase I: Psyr_0425, Psyr_2019; 3-oxoacyl-[acyl-carrier-protein] synthase II: Psyr_0422, Psyr_1649.
14) 3-Oxodecanoyl-[acp] <=> (3R)-3-Hydroxydecanoyl-[acyl-carrier protein]. (3R)-3-Hydroxydecanoyl-[acyl-carrier protein] + NADP+ <=> 3-Oxodecanoyl-[acp] + NADPH (R04534, EC 1.1.1.100). Catalysed by 3-oxoacyl-[acyl-carrier protein] reductase: Psyr_0423, Psyr_0644, Psyr_1647, Psyr_1892, Psyr_3542, Psyr_4075.
15) (3R)-3-Hydroxydecanoyl-[acyl-carrier protein] <=> trans-Dec-2-enoyl-[acp]. (3R)-3-Hydroxydecanoyl-[acyl-carrier protein] <=> trans-Dec-2-enoyl-[acp] + H2O (R04535, EC 4.2.1.59). Catalysed by 3-hydroxyacyl-[acyl-carrier protein] dehydratase / trans-2-decenoyl-[acyl-carrier protein] isomerase: Psyr_2020; 3-hydroxyacyl-[acyl-carrier-protein] dehydratase: Psyr_1354.
16) trans-Dec-2-enoyl-[acp] <=> Decanoyl-[acp]. Decanoyl-[acp] + NAD+ <=> trans-Dec-2-enoyl-[acp] + NADH + H+ (R04961, EC 1.3.1.9). Catalysed by enoyl-[acyl-carrier protein] reductase I: Psyr_1754. Alternatively: Decanoyl-[acp] + NADP+ <=> trans-Dec-2-enoyl-[acp] + NADPH + H+ (R04962, EC 1.3.1.10). Catalysed by enoyl-[acyl-carrier protein] reductase I: Psyr_1754.
17) Decanoyl-[acp] + Malonyl-[acyl-carrier protein] => 3-Oxododecanoyl-[acp]. Decanoyl-[acp] + Malonyl-[acyl-carrier protein] <=> 3-Oxododecanoyl-[acp] + CO2 + Acyl-carrier protein (R04963, EC 2.3.1.179, 2.3.1.41). Catalysed by 3-oxoacyl-[acyl-carrier-protein] synthase I: Psyr_0425, Psyr_2019; 3-oxoacyl-[acyl-carrier-protein] synthase II: Psyr_0422, Psyr_1649.
18) 3-Oxododecanoyl-[acp] <=> (3R)-3-Hydroxydodecanoyl-[acyl-carrier protein]. (3R)-3-Hydroxydodecanoyl-[acyl-carrier protein] + NADP+ <=> 3-Oxododecanoyl-[acp] + NADPH + H+ (R04964, EC 1.1.1.100). Catalysed by 3-oxoacyl-[acyl-carrier protein] reductase: Psyr_0423, Psyr_0644, Psyr_1647, Psyr_1892, Psyr_3542, Psyr_4075.
19) (3R)-3-Hydroxydodecanoyl-[acyl-carrier protein] <=> trans-Dodec-2-enoyl-[acp]. (3R)-3-Hydroxydodecanoyl-[acyl-carrier protein] <=> trans-Dodec-2-enoyl-[acp] + H2O (R04965, EC 4.2.1.59). Catalysed by 3-hydroxyacyl-[acyl-carrier protein] dehydratase / trans-2-decenoyl-[acyl-carrier protein] isomerase: Psyr_2020; 3-hydroxyacyl-[acyl-carrier-protein] dehydratase: Psyr_1354.
20) trans-Dodec-2-enoyl-[acp] <=> Dodecanoyl-[acyl-carrier protein]. Dodecanoyl-[acyl-carrier protein] + NAD+ <=> trans-Dodec-2-enoyl-[acp] + NADH + H+ (R04724, EC 1.3.1.9). Catalysed by enoyl-[acyl-carrier protein] reductase I: Psyr_1754. Alternatively: Dodecanoyl-[acyl-carrier protein] + NADP+ <=> trans-Dodec-2-enoyl-[acp] + NADPH + H+ (R04725, EC 1.3.1.10). Catalysed by enoyl-[acyl-carrier protein] reductase I: Psyr_1754.
21) Dodecanoyl-[acyl-carrier protein] + Malonyl-[acyl-carrier protein] => 3-Oxotetradecanoyl-[acp]. Dodecanoyl-[acyl-carrier protein] + Malonyl-[acyl-carrier protein] <=> 3-Oxotetradecanoyl-[acp] + CO2 + Acyl-carrier protein (R04726, EC 2.3.1.179, 2.3.1.41). Catalysed by 3-oxoacyl-[acyl-carrier-protein] synthase I: Psyr_0425, Psyr_2019; 3-oxoacyl-[acyl-carrier-protein] synthase II: Psyr_0422, Psyr_1649.
22) 3-Oxotetradecanoyl-[acp] <=> (3R)-3-Hydroxytetradecanoyl-[acyl-carrier protein]. (3R)-3-Hydroxytetradecanoyl-[acyl-carrier protein] + NADP+ <=> 3-Oxotetradecanoyl-[acp] + NADPH + H+ (R04566, EC 1.1.1.100). Catalysed by 3-oxoacyl-[acyl-carrier protein] reductase: Psyr_0423, Psyr_0644, Psyr_1647, Psyr_1892, Psyr_3542, Psyr_4075.
23) (3R)-3-Hydroxytetradecanoyl-[acyl-carrier protein] <=> trans-Tetradec-2-enoyl-[acp]. (3R)-3-Hydroxytetradecanoyl-[acyl-carrier protein] <=> trans-Tetradec-2-enoyl-[acp] + H2O (R04568, EC 4.2.1.59). Catalysed by 3-hydroxyacyl-[acyl-carrier protein] dehydratase / trans-2-decenoyl-[acyl-carrier protein] isomerase: Psyr_2020; 3-hydroxyacyl-[acyl-carrier-protein] dehydratase: Psyr_1354.
24) trans-Tetradec-2-enoyl-[acp] <=> Tetradecanoyl-[acp]. Tetradecanoyl-[acp] + NAD+ <=> trans-Tetradec-2-enoyl-[acp] + NADH + H+ (R04966, EC 1.3.1.9). Catalysed by enoyl-[acyl-carrier protein] reductase I: Psyr_1754. Alternatively: Tetradecanoyl-[acp] + NADP+ <=> trans-Tetradec-2-enoyl-[acp] + NADPH + H+ (R04967, EC 1.3.1.10). Catalysed by enoyl-[acyl-carrier protein] reductase I: Psyr_1754.
25) Tetradecanoyl-[acp] + Malonyl-[acyl-carrier protein] => 3-Oxohexadecanoyl-[acp]. Tetradecanoyl-[acp] + Malonyl-[acyl-carrier protein] <=> 3-Oxohexadecanoyl-[acp] + CO2 + Acyl-carrier protein (R04968, EC 2.3.1.179, 2.3.1.41). Catalysed by 3-oxoacyl-[acyl-carrier-protein] synthase I: Psyr_0425, Psyr_2019; 3-oxoacyl-[acyl-carrier-protein] synthase II: Psyr_0422, Psyr_1649.
26) 3-Oxohexadecanoyl-[acp] <=> (3R)-3-Hydroxypalmitoyl-[acyl-carrier protein]. (3R)-3-Hydroxypalmitoyl-[acyl-carrier protein] + NADP+ <=> 3-Oxohexadecanoyl-[acp] + NADPH + H+ (R04543, EC 1.1.1.100). Catalysed by 3-oxoacyl-[acyl-carrier protein] reductase: Psyr_0423, Psyr_0644, Psyr_1647, Psyr_1892, Psyr_3542, Psyr_4075.
27) (3R)-3-Hydroxypalmitoyl-[acyl-carrier protein] <=> trans-Hexadec-2-enoyl-[acp]. (3R)-3-Hydroxypalmitoyl-[acyl-carrier protein] <=> trans-Hexadec-2-enoyl-[acp] + H2O (R04544, EC 4.2.1.59). Catalysed by 3-hydroxyacyl-[acyl-carrier protein] dehydratase / trans-2-decenoyl-[acyl-carrier protein] isomerase: Psyr_2020; 3-hydroxyacyl-[acyl-carrier-protein] dehydratase: Psyr_1354.
28) trans-Hexadec-2-enoyl-[acp] <=> Hexadecanoyl-[acp]. Hexadecanoyl-[acp] + NAD+ <=> trans-Hexadec-2-enoyl-[acp] + NADH + H+ (R04969, EC 1.3.1.9). Catalysed by enoyl-[acyl-carrier protein] reductase I: Psyr_1754. Alternatively: Hexadecanoyl-[acp] + NADP+ <=> trans-Hexadec-2-enoyl-[acp] + NADPH + H+ (R04970, EC 1.3.1.10). Catalysed by enoyl-[acyl-carrier protein] reductase I: Psyr_1754.

Fatty acid biosynthesis, initiation (module M00082, complete in this genome)
1) Acetyl-CoA <=> Malonyl-CoA. ATP + Acetyl-CoA + HCO3- <=> ADP + Orthophosphate + Malonyl-CoA (R00742, EC 6.4.1.2). Catalysed by acetyl-CoA carboxylase, biotin carboxylase subunit: Psyr_4401; acetyl-CoA carboxylase carboxyl transferase subunit alpha: Psyr_1359; acetyl-CoA carboxylase carboxyl transferase subunit beta: Psyr_1664; acetyl-CoA carboxylase biotin carboxyl carrier protein: Psyr_4400; acetyl-CoA/propionyl-CoA/long-chain acyl-CoA carboxylase, biotin carboxylase, biotin carboxyl carrier protein: Psyr_0500.
2) Malonyl-CoA => Malonyl-[acyl-carrier protein]. Malonyl-CoA + Acyl-carrier protein <=> CoA + Malonyl-[acyl-carrier protein] (R01626, EC 2.3.1.39). Catalysed by [acyl-carrier-protein] S-malonyltransferase: Psyr_1646, Psyr_4311.
3) From the substrate of step 1: Acetyl-CoA => Acetyl-[acyl-carrier protein]. Reaction R01624. No gene is listed for this step.
4) Acetyl-[acyl-carrier protein] + Malonyl-[acyl-carrier protein] => Acetoacetyl-[acp]. Reaction R04355 (Psyr_0425, Psyr_2019, Psyr_0422, Psyr_1649), as in step 1 of module M00083.
- Alternative to steps 3-4: Acetyl-CoA + Malonyl-[acyl-carrier protein] => Acetoacetyl-[acp]. Acetyl-CoA + Malonyl-[acyl-carrier protein] <=> Acetoacetyl-[acp] + CoA + CO2 (R10707, EC 2.3.1.180). Catalysed by 3-oxoacyl-[acyl-carrier-protein] synthase III: Psyr_3467.

Further reactions
- Hexadecanoic acid => Palmitoyl-CoA. ATP + Hexadecanoic acid + CoA <=> AMP + Palmitoyl-CoA + Diphosphate (R01280, EC 6.2.1.3). Catalysed by long-chain-fatty-acid---CoA ligase: Psyr_3834, Psyr_3836.
- Acyl-[acyl-carrier protein] + Malonyl-[acyl-carrier protein] => 3-Oxoacyl-[acyl-carrier protein]. Acyl-[acyl-carrier protein] + Malonyl-[acyl-carrier protein] <=> 3-Oxoacyl-[acyl-carrier protein] + CO2 + Acyl-carrier protein (R02768, EC 2.3.1.179, 2.3.1.41). Catalysed by 3-oxoacyl-[acyl-carrier-protein] synthase I: Psyr_0425, Psyr_2019; 3-oxoacyl-[acyl-carrier-protein] synthase II: Psyr_0422, Psyr_1649.
- 3-Oxoacyl-[acyl-carrier protein] <=> (3R)-3-Hydroxyacyl-[acyl-carrier protein]. (3R)-3-Hydroxyacyl-[acyl-carrier protein] + NADP+ <=> 3-Oxoacyl-[acyl-carrier protein] + NADPH + H+ (R02767, EC 1.1.1.100). Catalysed by 3-oxoacyl-[acyl-carrier protein] reductase: Psyr_0423, Psyr_0644, Psyr_1647, Psyr_1892, Psyr_3542, Psyr_4075.
- (3R)-3-Hydroxyacyl-[acyl-carrier protein] <=> trans-2,3-Dehydroacyl-[acyl-carrier protein]. (3R)-3-Hydroxyacyl-[acyl-carrier protein] <=> trans-2,3-Dehydroacyl-[acyl-carrier protein] + H2O (R10208, EC 4.2.1.59). Catalysed by 3-hydroxyacyl-[acyl-carrier protein] dehydratase / trans-2-decenoyl-[acyl-carrier protein] isomerase: Psyr_2020; 3-hydroxyacyl-[acyl-carrier-protein] dehydratase: Psyr_1354.
- trans-2,3-Dehydroacyl-[acyl-carrier protein] <=> Acyl-[acyl-carrier protein]. Acyl-[acyl-carrier protein] + NAD+ <=> trans-2,3-Dehydroacyl-[acyl-carrier protein] + NADH + H+ (R01403, EC 1.3.1.9). Catalysed by enoyl-[acyl-carrier protein] reductase I: Psyr_1754.
- trans-2,3-Dehydroacyl-[acyl-carrier protein] <=> Acyl-[acyl-carrier protein]. Acyl-[acyl-carrier protein] + NADP+ <=> trans-2,3-Dehydroacyl-[acyl-carrier protein] + NADPH + H+ (R01404, EC 1.3.1.10). Catalysed by enoyl-[acyl-carrier protein] reductase I: Psyr_1754.
- Hexadecanoyl-[acp] + Malonyl-[acyl-carrier protein] => 3-Oxostearoyl-[acp]. Hexadecanoyl-[acp] + Malonyl-[acyl-carrier protein] <=> 3-Oxostearoyl-[acp] + Acyl-carrier protein + CO2 (R07762, EC 2.3.1.179, 2.3.1.41). Catalysed by 3-oxoacyl-[acyl-carrier-protein] synthase I: Psyr_0425, Psyr_2019; 3-oxoacyl-[acyl-carrier-protein] synthase II: Psyr_0422, Psyr_1649.
- 3-Oxostearoyl-[acp] <=> (3R)-3-Hydroxyoctadecanoyl-[acyl-carrier protein]. 3-Oxostearoyl-[acp] + NADPH + H+ <=> (3R)-3-Hydroxyoctadecanoyl-[acyl-carrier protein] + NADP+ (R07763, EC 1.1.1.100). Catalysed by 3-oxoacyl-[acyl-carrier protein] reductase: Psyr_0423, Psyr_0644, Psyr_1647, Psyr_1892, Psyr_3542, Psyr_4075.
- (3R)-3-Hydroxyoctadecanoyl-[acyl-carrier protein] <=> (2E)-Octadecenoyl-[acp]. (3R)-3-Hydroxyoctadecanoyl-[acyl-carrier protein] <=> (2E)-Octadecenoyl-[acp] + H2O (R07764, EC 2.3.1.-, 4.2.1.-). Catalysed by 3-hydroxyacyl-[acyl-carrier-protein] dehydratase: Psyr_1354.
- (2E)-Octadecenoyl-[acp] <=> Octadecanoyl-[acyl-carrier protein]. (2E)-Octadecenoyl-[acp] + NADH + H+ <=> Octadecanoyl-[acyl-carrier protein] + NAD+ (R07765, EC 1.3.1.9). Catalysed by enoyl-[acyl-carrier protein] reductase I: Psyr_1754.
- trans-Dec-2-enoyl-[acp] <=> cis-Dec-3-enoyl-[acp] (R07639, EC 5.3.3.14). Catalysed by 3-hydroxyacyl-[acyl-carrier protein] dehydratase / trans-2-decenoyl-[acyl-carrier protein] isomerase: Psyr_2020.
- Long-chain fatty acid => Long-chain acyl-CoA. ATP + Long-chain fatty acid + CoA <=> AMP + Diphosphate + Long-chain acyl-CoA (R00390, EC 6.2.1.3). Catalysed by long-chain-fatty-acid---CoA ligase: Psyr_3834, Psyr_3836.

Modules complete in this genome
- beta-Oxidation, acyl-CoA synthesis (M00086)
- Fatty acid biosynthesis, initiation (M00082)
- Fatty acid biosynthesis, elongation (M00083)
